AGORA2 Enterococcus faecalis B1719: Glycolysis/gluconeogenesis
Organism: Enterococcus faecalis B1719
30 reactions and 36 genes.

- Water + Salicin 6-phosphate → 2-(Hydroxymethyl)phenol + D-Glucose 6-phosphate in the cytosol. 6-phospho-beta-glucosidase (EC 3.2.1.86), encoded by S9I_RS05540 or S9I_RS10115 or S9I_RS05445 or S9I_RS11865 or S9I_RS10940 or S9I_RS05450 or S9I_RS16165.
- D-Glucose 6-phosphate ⇌ beta-D-glucose 6-phosphate in the cytosol. alpha-D-Glucose 6-phosphate ketol-isomerase (EC 5.3.1.9), encoded by S9I_RS10965.
- beta-D-glucose 6-phosphate ⇌ D-Fructose 6-phosphate in the cytosol. beta-D-Glucose 6-phosphate ketol-isomerase (EC 5.3.1.9), encoded by S9I_RS10965.
- ATP + D-Fructose 6-phosphate → ADP + D-Fructose 1,6-bisphosphate + proton in the cytosol. Phosphofructokinase (EC 2.7.1.11), encoded by 1157350.3.1027_22.peg.
- D-Fructose 1,6-bisphosphate ⇌ Dihydroxyacetone phosphate + Glyceraldehyde 3-phosphate in the cytosol. Fructose-Bisphosphate Aldolase (EC 4.1.2.13), encoded by 1157350.3.1146_5.peg.
- Dihydroxyacetone phosphate ⇌ Glyceraldehyde 3-phosphate in the cytosol. Triose-Phosphate Isomerase (EC 5.3.1.1), encoded by 1157350.3.1901_45.peg.
- Glyceraldehyde 3-phosphate + Nicotinamide adenine dinucleotide + hydrogenphosphate ⇌ 3-Phospho-D-glyceroyl phosphate + proton + Nicotinamide adenine dinucleotide - reduced in the cytosol. Glyceraldehyde-3-Phosphate Dehydrogenase (EC 1.2.1.12, 1.2.1.59), no gene assigned.
- 3-Phospho-D-glycerate + ATP ⇌ 3-Phospho-D-glyceroyl phosphate + ADP in the cytosol. Phosphoglycerate Kinase (EC 2.7.2.3), encoded by 1157350.3.1902_30.peg.
- D-Fructose 1,6-bisphosphate + Water → D-Fructose 6-phosphate + hydrogenphosphate in the cytosol. Fructose-Bisphosphatase (EC 3.1.3.11), encoded by 1157350.3.1470_9.peg.
- D-Glucose 6-phosphate ⇌ D-Fructose 6-phosphate in the cytosol. Glucose-6-Phosphate Isomerase (EC 5.3.1.9), encoded by 1157350.3.1387_27.peg or 1157350.3.1456_27.peg.
- beta D-Glucose 1-phosphate ⇌ beta-D-glucose 6-phosphate in the cytosol. phosphoglucomutase (EC 5.4.2.2), encoded by S9I_RS19160 or S9I_RS08635.
- D-Glucose 1-phosphate ⇌ D-Glucose 6-phosphate in the cytosol. Phosphoglucomutase (EC 5.4.2.2, 5.4.2.5, 5.4.2.8), no gene assigned.
- Water + Salicin 6-phosphate → 2-(Hydroxymethyl)phenol + beta-D-glucose 6-phosphate in the cytosol. Salicin 6 phosphate glucohydrolase (EC 3.2.1.86), encoded by S9I_RS10115 or S9I_RS05540 or S9I_RS05445 or S9I_RS11865 or S9I_RS10940 or S9I_RS16165 or S9I_RS05450.
- Arbutin 6-phosphate + Water → D-Glucose 6-phosphate + Hydroquinone in the cytosol. Arbutin 6-phosphate glucohydrolase (EC 3.2.1.86), encoded by S9I_RS10115 or S9I_RS05540 or S9I_RS05450 or S9I_RS16165 or S9I_RS11865 or S9I_RS05445 or S9I_RS10940.
- Arbutin 6-phosphate + Water → beta-D-glucose 6-phosphate + Hydroquinone in the cytosol. Arbutin 6-phosphate glucohydrolase (EC 3.2.1.86), encoded by S9I_RS10115 or S9I_RS05540 or S9I_RS05450 or S9I_RS16165 or S9I_RS11865 or S9I_RS05445 or S9I_RS10940.
- Acetate + ATP + Coenzyme A → Acetyl-CoA + AMP + Diphosphate in the cytosol. Acetyl Coenzyme A Synthetase (EC 6.2.1.1), no gene assigned.
- S-Acetyldihydrolipoamide + Coenzyme A ⇌ Acetyl-CoA + dihydrolipoamide in the cytosol. pyruvate dehydrogenase (dihydrolipoamide) reversible (EC 2.3.1.12), encoded by S9I_RS10665.
- dihydrolipoamide + Nicotinamide adenine dinucleotide → proton + lipoamide + Nicotinamide adenine dinucleotide - reduced in the cytosol. pyruvate dehydrogenase (dihydrolipoamide dehydrogenase) (EC 1.8.1.4), encoded by S9I_RS10670 or S9I_RS17965.
- Ethanol + Nicotinamide adenine dinucleotide ⇌ Acetaldehyde + proton + Nicotinamide adenine dinucleotide - reduced in the cytosol. alcohol dehydrogenase (ethanol) (EC 1.1.1.1, 1.1.1.71), encoded by S9I_RS12895 or S9I_RS12000 or S9I_RS08360.
- 6-Phospho-beta-D-glucosyl-(1,4)-D-glucose + Water → D-Glucose 6-phosphate + D-glucose in the cytosol. 6-phospho-beta-glucosidase (EC 3.2.1.86), encoded by S9I_RS16165 or S9I_RS05450 or S9I_RS11865 or S9I_RS05445 or S9I_RS10940 or S9I_RS05540 or S9I_RS10115.
- beta D-glucose ⇌ D-glucose in the cytosol. aldose 1-epimerase (glucose), reversible (EC 5.1.3.3), encoded by S9I_RS08630 or S9I_RS09265.
- ATP + D-glucose → ADP + D-Glucose 6-phosphate + proton in the cytosol. Hexokinase (D-Glucose:ATP) (EC 2.7.1.1, 2.7.1.2), encoded by S9I_RS17045.
- D-Glycerate 2-phosphate ⇌ Water + Phosphoenolpyruvate in the cytosol. Enolase (EC 4.2.1.11), encoded by 1157350.3.1900_3.peg.
- ADP + proton + Phosphoenolpyruvate → ATP + Pyruvate in the cytosol. Pyruvate Kinase (EC 2.7.1.40), encoded by 1157350.3.1028_36.peg.
- L-lactate + Nicotinamide adenine dinucleotide ⇌ proton + Nicotinamide adenine dinucleotide - reduced + Pyruvate in the cytosol. L-Lactate Dehydrogenase (EC 1.1.1.27), encoded by S9I_RS05220 or S9I_RS07145.
- ATP + hydrogenphosphate + Pyruvate → AMP + proton + Phosphoenolpyruvate + Diphosphate in the cytosol. Pyruvate,phosphate dikinase. (EC 2.7.9.1), encoded by S9I_RS08970.
- ATP + D-Fructose 1-phosphate → ADP + D-Fructose 1,6-bisphosphate + proton in the cytosol. fructose-1-phosphate kinase (EC 2.7.1.56), encoded by (S9I_RS07525 or S9I_RS07405) and (S9I_RS07405 or S9I_RS12805).
- ATP + beta D-glucose → ADP + beta-D-glucose 6-phosphate + proton in the cytosol. ATPD-glucose 6-phosphotransferase (EC 2.7.1.1), encoded by S9I_RS17045.
- ATP + D-Tagatose 6-phosphate → ADP + proton + D-Tagatose 1,6-biphosphate in the cytosol. Phosphofructokinase (EC 2.7.1.11), encoded by ((S9I_RS07405 or S9I_RS07525) and (S9I_RS07405 or S9I_RS12805)) or S9I_RS09075.
- D-Glycerate 2-phosphate ⇌ 3-Phospho-D-glycerate in the cytosol. Phosphoglycerate Mutase (EC 5.4.2.1, 5.4.2.11, 5.4.2.12), encoded by 1157350.3.189_33.peg.

Genes: S9I_RS05540, S9I_RS10115, S9I_RS05445, S9I_RS11865, S9I_RS10940, S9I_RS05450, S9I_RS16165, S9I_RS12895, S9I_RS12000, S9I_RS08360, 1157350.3.1900_3.peg, 1157350.3.1146_5.peg, 1157350.3.1470_9.peg, S9I_RS07525, S9I_RS07405, S9I_RS12805, S9I_RS10965, S9I_RS08630, S9I_RS09265, S9I_RS17045, S9I_RS05220, S9I_RS07145, S9I_RS10665, S9I_RS10670, S9I_RS17965, 1157350.3.1027_22.peg, S9I_RS09075, 1157350.3.1387_27.peg, 1157350.3.1456_27.peg, 1157350.3.1902_30.peg, 1157350.3.189_33.peg, S9I_RS19160, S9I_RS08635, S9I_RS08970, 1157350.3.1028_36.peg, 1157350.3.1901_45.peg